# Biotin metabolism - Klebsiella pneumoniae subsp. pneumoniae KPNIH27
KEGG pathway kpz00780
Organism: Klebsiella pneumoniae subsp. pneumoniae KPNIH27 (Prokaryotes > Bacteria > Enterobacteria > Klebsiella)
Derived from the reference map by orthology, which does not show that the pathway is active here.
Only part of this genome's gene assignments is listed here.
Class: Metabolism > Metabolism of cofactors and vitamins

Biotin (vitamin H or vitamin B7) is the essential cofactor of biotin-dependent carboxylases, such as pyruvate carboxylase and acetyl-CoA carboxylase. Mammals cannot synthesize biotin, while in bacteria, fungi, and plants it is synthesized from pimelate thioester through different pathways. In E. coli and many organisms, pimelate thioester is derived from malonyl-ACP. The pathway starts with the methylation to malonyl-ACP methyl ester, followed by the fatty acid chain elongation cycle to form pimeloyl-ACP methyl ester, which is then demethylated to form pimeloyl-ACP. Pimeloyl-ACP is converted to biotin through the final four steps in the biotin bicyclic ring assembly, which are conserved among biotin-producing organisms. In B. subtilis, biotin is derived from pimeloyl-ACP formed by oxidative cleavage of long-chain acyl-ACPs. Some bacteria synthesize biotin from pimeloyl-CoA derived from pimelate. Biotin is covalently attached to biotin-dependent carboxylase by biotin protein ligase, also known as holocarboxylase synthase in mammals, to form an active holocarboxylase. After degradation of the biotinylated carboxylase into biocytin, it is further degraded by biotinidase to release free biotin, which is recycled in holocarboxylase synthesis. Biotin is catabolized by beta-oxidation of the valeric acid side chain or oxidation of sulfur in the heterocyclic ring.

## Pimeloyl-ACP biosynthesis, BioC-BioH pathway, malonyl-ACP => pimeloyl-ACP (module M00572, complete in this genome)
(1) Malonyl-[acyl-carrier protein] => Malonyl-[acp] methyl ester. Reaction R09543.
(2) Malonyl-[acp] methyl ester => 3-Ketoglutaryl-[acp] methyl ester. Malonyl-[acp] methyl ester + Malonyl-[acyl-carrier protein] <=> 3-Ketoglutaryl-[acp] methyl ester + CO2 + Acyl-carrier protein (R10115, EC 2.3.1.179, 2.3.1.41). Catalysed by 3-oxoacyl-[acyl-carrier-protein] synthase I: KPNIH27_18070; 3-oxoacyl-[acyl-carrier-protein] synthase II: KPNIH27_09315, KPNIH27_13085.
(3) 3-Ketoglutaryl-[acp] methyl ester => 3-Hydroxyglutaryl-[acp] methyl ester. 3-Ketoglutaryl-[acp] methyl ester + NADPH + H+ <=> 3-Hydroxyglutaryl-[acp] methyl ester + NADP+ (R10116, EC 1.1.1.100). Catalysed by 3-oxoacyl-[acyl-carrier protein] reductase: KPNIH27_06745, fabG (KPNIH27_09305), KPNIH27_12775.
(4) 3-Hydroxyglutaryl-[acp] methyl ester => Enoylglutaryl-[acp] methyl ester. 3-Hydroxyglutaryl-[acp] methyl ester <=> Enoylglutaryl-[acp] methyl ester + H2O (R10117, EC 4.2.1.59). Catalysed by 3-hydroxyacyl-[acyl-carrier-protein] dehydratase: KPNIH27_04440.
(5) Enoylglutaryl-[acp] methyl ester => Glutaryl-[acp] methyl ester. Enoylglutaryl-[acp] methyl ester + NADPH + H+ <=> Glutaryl-[acp] methyl ester + NADP+ (R10118, EC 1.3.1.10). Catalysed by enoyl-[acyl-carrier protein] reductase I: KPNIH27_10635.
(6) Glutaryl-[acp] methyl ester => 3-Ketopimeloyl-[acp] methyl ester. Glutaryl-[acp] methyl ester + Malonyl-[acyl-carrier protein] <=> 3-Ketopimeloyl-[acp] methyl ester + CO2 + Acyl-carrier protein (R10119, EC 2.3.1.179, 2.3.1.41). Catalysed by 3-oxoacyl-[acyl-carrier-protein] synthase I: KPNIH27_18070; 3-oxoacyl-[acyl-carrier-protein] synthase II: KPNIH27_09315, KPNIH27_13085.
(7) 3-Ketopimeloyl-[acp] methyl ester => 3-Hydroxypimeloyl-[acp] methyl ester. 3-Ketopimeloyl-[acp] methyl ester + NADPH + H+ <=> 3-Hydroxypimeloyl-[acp] methyl ester + NADP+ (R10120, EC 1.1.1.100). Catalysed by 3-oxoacyl-[acyl-carrier protein] reductase: KPNIH27_06745, fabG, KPNIH27_12775.
(8) 3-Hydroxypimeloyl-[acp] methyl ester => Enoylpimeloyl-[acp] methyl ester. 3-Hydroxypimeloyl-[acp] methyl ester <=> Enoylpimeloyl-[acp] methyl ester + H2O (R10121, EC 4.2.1.59). Catalysed by 3-hydroxyacyl-[acyl-carrier-protein] dehydratase: KPNIH27_04440.
(9) Enoylpimeloyl-[acp] methyl ester => Pimeloyl-[acyl-carrier protein] methyl ester. Enoylpimeloyl-[acp] methyl ester + NADPH + H+ <=> Pimeloyl-[acyl-carrier protein] methyl ester + NADP+ (R10122, EC 1.3.1.10). Catalysed by enoyl-[acyl-carrier protein] reductase I: KPNIH27_10635.
(10) Pimeloyl-[acyl-carrier protein] methyl ester => Pimeloyl-[acyl-carrier protein]. Pimeloyl-[acyl-carrier protein] methyl ester + H2O <=> Pimeloyl-[acyl-carrier protein] + Methanol (R09725, EC 3.1.1.85). Catalysed by pimeloyl-[acyl-carrier protein] methyl ester esterase: KPNIH27_23515.

## Biotin biosynthesis, pimeloyl-ACP/CoA => biotin (module M00123, complete in this genome)
(1) Pimeloyl-[acyl-carrier protein] => 8-Amino-7-oxononanoate. Pimeloyl-[acyl-carrier protein] + L-Alanine <=> 8-Amino-7-oxononanoate + Acyl-carrier protein + CO2 (R10124, EC 2.3.1.47). Catalysed by 8-amino-7-oxononanoate synthase: KPNIH27_07665.
(2) New starting compound: Pimeloyl-CoA => 8-Amino-7-oxononanoate. Pimeloyl-CoA + L-Alanine <=> 8-Amino-7-oxononanoate + CoA + CO2 (R03210, EC 2.3.1.47). Catalysed by 8-amino-7-oxononanoate synthase: KPNIH27_07665.
(3) 8-Amino-7-oxononanoate => 7,8-Diaminononanoate. S-Adenosyl-L-methionine + 8-Amino-7-oxononanoate <=> S-Adenosyl-4-methylthio-2-oxobutanoate + 7,8-Diaminononanoate (R03231, EC 2.6.1.62). Catalysed by adenosylmethionine---8-amino-7-oxononanoate aminotransferase: KPNIH27_07655.
(4) 7,8-Diaminononanoate => Dethiobiotin. Reaction R03182.
(5) Dethiobiotin => Biotin. Reaction R01078.

## Further reactions
  Biotin sulfoxide => Biotin. Biotin sulfoxide + NADPH + H+ <=> Biotin + NADP+ + H2O (R10127, EC 1.-.-.-). Catalysed by biotin/methionine sulfoxide reductase: KPNIH27_06865, KPNIH27_24165.

## Modules complete in this genome
  Biotin biosynthesis, pimeloyl-ACP/CoA => biotin (M00123)
  Pimeloyl-ACP biosynthesis, BioC-BioH pathway, malonyl-ACP => pimeloyl-ACP (M00572)
